Fatty acid biosynthesis: Long chain omega-3 synthesis in Phaeodactylum tricornutum CCAP 1055/1 (part 1 of 2)
Subsystem of Model_PtHT_1 (jdtibochab/sensitivityAnalysis), a genome-scale metabolic model of Phaeodactylum tricornutum CCAP 1055/1. It holds 132 reactions and 17 genes.

reaction | equation | compartment | EC | gene rule | PMID
Fatty-acyl-CoA elongation (n-C18:3CoA) | 3 H+ + 2 Nicotinamide adenine dinucleotide phosphate - reduced + Gamma-linolenoyl-CoA + Malonyl CoA -> H2O + 2 Nicotinamide adenine dinucleotide phosphate + Coenzyme A + CO2 + Dihomo-gamma-linolenyl coenzyme A | cytosol | - | ELO6b_1 or ELO6b_2 | -
2-lysophosphatidylcholine O-acyl transferase (14:0/20:3(8Z,11Z,14Z)) | 1-14:0-2-lysophosphatidylcholine + Dihomo-gamma-linolenyl coenzyme A -> Coenzyme A + Phosphatidylcholine(14:0/20:3(8Z,11Z,14Z)) | cytosol | - | PHATRDRAFT_20460 | -
Omega-3 desaturase (14:0/20:4(8Z,11Z,14Z,17Z))(PC sn-2) | O2 + 2 Nicotinamide adenine dinucleotide - reduced + 2 Ferricytochrome b5 + Phosphatidylcholine(14:0/20:3(8Z,11Z,14Z)) -> 2 H2O + 2 Nicotinamide adenine dinucleotide + 2 Ferrocytochrome b5 + Phosphatidylcholine(14:0/20:4(8Z,11Z,14Z,17Z)) | cytosol | - | PTD15 | -
Delta 5 desaturase (14:0/20:4(5z,8Z,11Z,14Z))(PC sn-2) | 2 H+ + O2 + 2 Ferrocytochrome b5 + Phosphatidylcholine(14:0/20:3(8Z,11Z,14Z)) -> 2 H2O + 2 Ferricytochrome b5 + Phosphatidylcholine(14:0/20:4(5Z,8Z,11Z,14Z)) | cytosol | - | PTD5b or PHATRDRAFT_46830 | -
Omega-6 desaturase (14:0/18:2(9Z,12Z)) (PC sn-2) | O2 + 2 Nicotinamide adenine dinucleotide - reduced + 2 Ferricytochrome b5 + Phosphatidylcholine(14:0/18:1(9Z)) -> 2 H2O + 2 Nicotinamide adenine dinucleotide + 2 Ferrocytochrome b5 + Phosphatidylcholine(14:0/18:2(9Z,12Z)) | cytosol | - | PHATRDRAFT_25769 | -
Delta 5 desaturase (16:0/20:4(5z,8Z,11Z,14Z))(PC sn-2) | 2 H+ + O2 + 2 Ferrocytochrome b5 + Phosphatidylcholine(16:0/20:3(8Z,11Z,14Z)) -> 2 H2O + 2 Ferricytochrome b5 + Phosphatidylcholine(16:0/20:4(5Z,8Z,11Z,14Z)) | cytosol | - | PTD5b or PHATRDRAFT_46830 | -
Omega-6 desaturase (16:0/18:2(9Z,12Z)) (PC sn-2) | O2 + 2 Nicotinamide adenine dinucleotide - reduced + 2 Ferricytochrome b5 + Phosphatidylcholine(16:0/18:1(9Z)) -> 2 H2O + 2 Nicotinamide adenine dinucleotide + 2 Ferrocytochrome b5 + Phosphatidylcholine(16:0/18:2(9Z,12Z)) | cytosol | - | PHATRDRAFT_25769 | -
Delta 5 desaturase (16:1(9Z)/20:4(5z,8Z,11Z,14Z))(PC sn-2) | 2 H+ + O2 + 2 Ferrocytochrome b5 + Phosphatidylcholine(16:1(9Z)/20:3(8Z,11Z,14Z)) -> 2 H2O + 2 Ferricytochrome b5 + Phosphatidylcholine(16:1(9Z)/20:4(5Z,8Z,11Z,14Z)) | cytosol | - | PTD5b or PHATRDRAFT_46830 | -
Omega-6 desaturase (16:1(9Z)/18:2(9Z,12Z)) (PC sn-2) | O2 + 2 Nicotinamide adenine dinucleotide - reduced + 2 Ferricytochrome b5 + Phosphatidylcholine(16:1(9Z)/18:1(9Z)) -> 2 H2O + 2 Nicotinamide adenine dinucleotide + 2 Ferrocytochrome b5 + Phosphatidylcholine(16:1(9Z)/18:2(9Z,12Z)) | cytosol | - | PHATRDRAFT_25769 | -
Delta 5 desaturase (18:0/20:4(5z,8Z,11Z,14Z))(PC sn-2) | 2 H+ + O2 + 2 Ferrocytochrome b5 + Phosphatidylcholine(18:0/20:3(8Z,11Z,14Z)) -> 2 H2O + 2 Ferricytochrome b5 + Phosphatidylcholine(18:0/20:4(5Z,8Z,11Z,14Z)) | cytosol | - | PTD5b or PHATRDRAFT_46830 | -
Omega-6 desaturase (18:0/18:2(9Z,12Z)) (PC sn-2) | O2 + 2 Nicotinamide adenine dinucleotide - reduced + 2 Ferricytochrome b5 + Phosphatidylcholine(18:0/18:1(9Z)) -> 2 H2O + 2 Nicotinamide adenine dinucleotide + 2 Ferrocytochrome b5 + Phosphatidylcholine(18:0/18:2(9Z,12Z)) | cytosol | - | PHATRDRAFT_25769 | -
Delta 5 desaturase (18:2(9Z,12Z)/20:4(5z,8Z,11Z,14Z))(PC sn-2) | 2 H+ + O2 + 2 Ferrocytochrome b5 + Phosphatidylcholine(18:2(9Z,12Z)/20:3(8Z,11Z,14Z)) -> 2 H2O + 2 Ferricytochrome b5 + Phosphatidylcholine(18:2(9Z,12Z)/20:4(5Z,8Z,11Z,14Z)) | cytosol | - | PTD5b or PHATRDRAFT_46830 | -
Omega-6 desaturase (18:2(9Z,12Z)/14:0) (PC sn-1) | O2 + 2 Nicotinamide adenine dinucleotide - reduced + 2 Ferricytochrome b5 + Phosphatidylcholine(18:1(9Z)/14:0) -> 2 H2O + 2 Nicotinamide adenine dinucleotide + 2 Ferrocytochrome b5 + Phosphatidylcholine(18:2(9Z,12Z)/14:0) | cytosol | - | PHATRDRAFT_25769 | -
Delta 5 desaturase (18:1(9Z)/20:4(5z,8Z,11Z,14Z))(PC sn-2) | 2 H+ + O2 + 2 Ferrocytochrome b5 + Phosphatidylcholine(18:1(9Z)/20:3(8Z,11Z,14Z)) -> 2 H2O + 2 Ferricytochrome b5 + Phosphatidylcholine(18:1(9Z)/20:4(5Z,8Z,11Z,14Z)) | cytosol | - | PTD5b or PHATRDRAFT_46830 | -
Omega-6 desaturase (18:2(9Z,12Z)/16:0) (PC sn-1) | O2 + 2 Nicotinamide adenine dinucleotide - reduced + 2 Ferricytochrome b5 + Phosphatidylcholine(18:1(9Z)/16:0) -> 2 H2O + 2 Nicotinamide adenine dinucleotide + 2 Ferrocytochrome b5 + Phosphatidylcholine(18:2(9Z,12Z)/16:0) | cytosol | - | PHATRDRAFT_25769 | -
Delta 5 desaturase (20:5(5Z,8Z,11Z,14Z,17Z)/20:4(5z,8Z,11Z,14Z))(PC sn-2) | 2 H+ + O2 + 2 Ferrocytochrome b5 + Phosphatidylcholine(20:5(5Z,8Z,11Z,14Z,17Z)/20:3(8Z,11Z,14Z)) -> 2 H2O + 2 Ferricytochrome b5 + Phosphatidylcholine(20:5(5Z,8Z,11Z,14Z,17Z)/20:4(5Z,8Z,11Z,14Z)) | cytosol | - | PTD5b or PHATRDRAFT_46830 | -
Omega-6 desaturase (18:2(9Z,12Z)/16:1(9Z)) (PC sn-1) | O2 + 2 Nicotinamide adenine dinucleotide - reduced + 2 Ferricytochrome b5 + Phosphatidylcholine(18:1(9Z)/16:1(9Z)) -> 2 H2O + 2 Nicotinamide adenine dinucleotide + 2 Ferrocytochrome b5 + Phosphatidylcholine(18:2(9Z,12Z)/16:1(9Z)) | cytosol | - | PHATRDRAFT_25769 | -
Delta 5 desaturase (22:6(4Z,7Z,10Z,13Z,16Z,19Z)/20:4(5z,8Z,11Z,14Z))(PC sn-2) | 2 H+ + O2 + 2 Ferrocytochrome b5 + Phosphatidylcholine(22:6(4Z,7Z,10Z,13Z,16Z,19Z)/20:3(8Z,11Z,14Z)) -> 2 H2O + 2 Ferricytochrome b5 + Phosphatidylcholine(22:6(4Z,7Z,10Z,13Z,16Z,19Z)/20:4(5Z,8Z,11Z,14Z)) | cytosol | - | PTD5b or PHATRDRAFT_46830 | -
Omega-6 desaturase (18:2(9Z,12Z)/18:0) (PC sn-1) | O2 + 2 Nicotinamide adenine dinucleotide - reduced + 2 Ferricytochrome b5 + Phosphatidylcholine(18:1(9Z)/18:0) -> 2 H2O + 2 Nicotinamide adenine dinucleotide + 2 Ferrocytochrome b5 + Phosphatidylcholine(18:2(9Z,12Z)/18:0) | cytosol | - | PHATRDRAFT_25769 | -
Omega-6 desaturase (18:2(9Z,12Z)/18:1(9Z)) (PC sn-1) | O2 + 2 Nicotinamide adenine dinucleotide - reduced + 2 Ferricytochrome b5 + Phosphatidylcholine(18:1(9Z)/18:1(9Z)) -> 2 H2O + 2 Nicotinamide adenine dinucleotide + 2 Ferrocytochrome b5 + Phosphatidylcholine(18:2(9Z,12Z)/18:1(9Z)) | cytosol | - | PHATRDRAFT_25769 | -
Omega-6 desaturase (18:2(9Z,12Z)/18:2(9Z,12Z)) (PC sn-2) | O2 + 2 Nicotinamide adenine dinucleotide - reduced + 2 Ferricytochrome b5 + Phosphatidylcholine(18:2(9Z,12Z)/18:1(9Z)) -> 2 H2O + 2 Nicotinamide adenine dinucleotide + 2 Ferrocytochrome b5 + Phosphatidylcholine(18:2(9Z,12Z)/18:2(9Z,12Z)) | cytosol | - | PHATRDRAFT_25769 | -
Delta-6 desaturase (18:2(9Z,12Z)/18:3(6Z,9Z,12Z))(PC sn-2) | O2 + 2 Nicotinamide adenine dinucleotide - reduced + 2 Ferricytochrome b5 + Phosphatidylcholine(18:2(9Z,12Z)/18:2(9Z,12Z)) -> 2 H2O + 2 Nicotinamide adenine dinucleotide + 2 Ferrocytochrome b5 + Phosphatidylcholine(18:2(9Z,12Z)/18:3(6Z,9Z,12Z)) | cytosol | - | PTD6 | -
Omega-3 desaturase (18:2(9Z,12Z)/18:4(6Z,9Z,12Z,15Z))(PC sn-2) | O2 + 2 Nicotinamide adenine dinucleotide - reduced + 2 Ferricytochrome b5 + Phosphatidylcholine(18:2(9Z,12Z)/18:3(6Z,9Z,12Z)) -> 2 H2O + 2 Nicotinamide adenine dinucleotide + 2 Ferrocytochrome b5 + Phosphatidylcholine(18:2(9Z,12Z)/18:4(6Z,9Z,12Z,15Z)) | cytosol | - | PTD15 | -
Phospholipase A2 (18:2(9Z,12Z)/18:4(6Z,9Z,12Z,15Z)) (phosphatidylcholine) | H2O + Phosphatidylcholine(18:2(9Z,12Z)/18:4(6Z,9Z,12Z,15Z)) -> H+ + Stearidonic acid C18:4, n-3 + 1-18:2(9Z,12Z)-2-lysophosphatidylcholine | cytosol | - | PHATRDRAFT_45518 or PHATRDRAFT_46570 or PHATRDRAFT_49142 or PHATRDRAFT_54974 | -
2-lysophosphatidylcholine O-acyl transferase (18:2(9Z,12Z)/20:4(8Z,11Z,14Z,17Z)) | 1-18:2(9Z,12Z)-2-lysophosphatidylcholine + (8Z,11Z,14Z,17Z)-eicosatetraenoyl-CoA -> Coenzyme A + Phosphatidylcholine(18:2(9Z,12Z)/20:4(8Z,11Z,14Z,17Z)) | cytosol | - | PHATRDRAFT_20460 | -
Delta 5 desaturase (18:2(9Z,12Z)/20:5(5z,8Z,11Z,14Z,17Z))(PC sn-2) | O2 + 2 Nicotinamide adenine dinucleotide - reduced + 2 Ferricytochrome b5 + Phosphatidylcholine(18:2(9Z,12Z)/20:4(8Z,11Z,14Z,17Z)) -> 2 H2O + 2 Nicotinamide adenine dinucleotide + 2 Ferrocytochrome b5 + Phosphatidylcholine(18:2(9Z,12Z)/20:5(5Z,8Z,11Z,14Z,17Z)) | cytosol | - | PTD5b | -
2-lysophosphatidylcholine O-acyl transferase (18:2(9Z,12Z)/20:3(8Z,11Z,14Z)) | 1-18:2(9Z,12Z)-2-lysophosphatidylcholine + Dihomo-gamma-linolenyl coenzyme A -> Coenzyme A + Phosphatidylcholine(18:2(9Z,12Z)/20:3(8Z,11Z,14Z)) | cytosol | - | PHATRDRAFT_20460 | -
Omega-3 desaturase (18:2(9Z,12Z)/20:4(8Z,11Z,14Z,17Z))(PC sn-2) | O2 + 2 Nicotinamide adenine dinucleotide - reduced + 2 Ferricytochrome b5 + Phosphatidylcholine(18:2(9Z,12Z)/20:3(8Z,11Z,14Z)) -> 2 H2O + 2 Nicotinamide adenine dinucleotide + 2 Ferrocytochrome b5 + Phosphatidylcholine(18:2(9Z,12Z)/20:4(8Z,11Z,14Z,17Z)) | cytosol | - | PTD15 | -
2-lysophosphatidylcholine O-acyl transferase (18:2(9Z,12Z)/22:5(7Z,10Z,13Z,16Z,19Z)) | 1-18:2(9Z,12Z)-2-lysophosphatidylcholine + (7Z,10Z,13Z,16Z,19Z)-docosapentaenoyl-CoA -> Coenzyme A + Phosphatidylcholine(18:2(9Z,12Z)/22:5(7Z,10Z,13Z,16Z,19Z)) | cytosol | - | PHATRDRAFT_20460 | -
Delta 4 desaturase (18:2(9Z,12Z)/22:6(4Z,7Z,10Z,13Z,16Z,19Z))(PC sn-2) | O2 + 2 Nicotinamide adenine dinucleotide - reduced + 2 Ferricytochrome b5 + Phosphatidylcholine(18:2(9Z,12Z)/22:5(7Z,10Z,13Z,16Z,19Z)) -> 2 H2O + 2 Nicotinamide adenine dinucleotide + 2 Ferrocytochrome b5 + Phosphatidylcholine(18:2(9Z,12Z)/22:6(4Z,7Z,10Z,13Z,16Z,19Z)) | cytosol | - | PHATRDRAFT_22510 | -
Fatty-acid--CoA ligase | ATP + Coenzyme A + Stearidonic acid C18:4, n-3 -> Diphosphate + AMP + Stearidonyl coenzyme A | cytosol | - | PHATRDRAFT_12420 or ACS4 | -
Delta 6 elongase (eicosatetraenoic acid forming) | 3 H+ + 2 Nicotinamide adenine dinucleotide phosphate - reduced + Malonyl CoA + Stearidonyl coenzyme A -> H2O + 2 Nicotinamide adenine dinucleotide phosphate + Coenzyme A + CO2 + (8Z,11Z,14Z,17Z)-eicosatetraenoyl-CoA | cytosol | - | ELO6b_1 or ELO6b_2 | -
2-lysophosphatidylcholine O-acyl transferase (14:0/20:4(8Z,11Z,14Z,17Z)) | 1-14:0-2-lysophosphatidylcholine + (8Z,11Z,14Z,17Z)-eicosatetraenoyl-CoA -> Coenzyme A + Phosphatidylcholine(14:0/20:4(8Z,11Z,14Z,17Z)) | cytosol | - | PHATRDRAFT_20460 | -
Delta 5 desaturase (14:0/20:5(5z,8Z,11Z,14Z,17Z))(PC sn-2) | O2 + 2 Nicotinamide adenine dinucleotide - reduced + 2 Ferricytochrome b5 + Phosphatidylcholine(14:0/20:4(8Z,11Z,14Z,17Z)) -> 2 H2O + 2 Nicotinamide adenine dinucleotide + 2 Ferrocytochrome b5 + Phosphatidylcholine(14:0/20:5(5Z,8Z,11Z,14Z,17Z)) | cytosol | - | PTD5b | -
2-lysophosphatidylcholine O-acyl transferase (16:0/20:4(8Z,11Z,14Z,17Z)) | 1-16:0-2-lysophosphatidylcholine + (8Z,11Z,14Z,17Z)-eicosatetraenoyl-CoA -> Coenzyme A + Phosphatidylcholine(16:0/20:4(8Z,11Z,14Z,17Z)) | cytosol | - | PHATRDRAFT_20460 | -
Delta 5 desaturase (16:0/20:5(5z,8Z,11Z,14Z,17Z))(PC sn-2) | O2 + 2 Nicotinamide adenine dinucleotide - reduced + 2 Ferricytochrome b5 + Phosphatidylcholine(16:0/20:4(8Z,11Z,14Z,17Z)) -> 2 H2O + 2 Nicotinamide adenine dinucleotide + 2 Ferrocytochrome b5 + Phosphatidylcholine(16:0/20:5(5Z,8Z,11Z,14Z,17Z)) | cytosol | - | PTD5b | -
2-lysophosphatidylcholine O-acyl transferase (16:1(9Z)/20:4(8Z,11Z,14Z,17Z)) | 1-16:1(9Z)-2-lysophosphatidylcholine + (8Z,11Z,14Z,17Z)-eicosatetraenoyl-CoA -> Coenzyme A + Phosphatidylcholine(16:1(9Z)/20:4(8Z,11Z,14Z,17Z)) | cytosol | - | PHATRDRAFT_20460 | -
Delta 5 desaturase (16:1(9Z)/20:5(5z,8Z,11Z,14Z,17Z))(PC sn-2) | O2 + 2 Nicotinamide adenine dinucleotide - reduced + 2 Ferricytochrome b5 + Phosphatidylcholine(16:1(9Z)/20:4(8Z,11Z,14Z,17Z)) -> 2 H2O + 2 Nicotinamide adenine dinucleotide + 2 Ferrocytochrome b5 + Phosphatidylcholine(16:1(9Z)/20:5(5Z,8Z,11Z,14Z,17Z)) | cytosol | - | PTD5b | -
2-lysophosphatidylcholine O-acyl transferase (18:0/20:4(8Z,11Z,14Z,17Z)) | 1-18:0-2-lysophosphatidylcholine + (8Z,11Z,14Z,17Z)-eicosatetraenoyl-CoA -> Coenzyme A + Phosphatidylcholine(18:0/20:4(8Z,11Z,14Z,17Z)) | cytosol | - | PHATRDRAFT_20460 | -
Delta 5 desaturase (18:0/20:5(5z,8Z,11Z,14Z,17Z))(PC sn-2) | O2 + 2 Nicotinamide adenine dinucleotide - reduced + 2 Ferricytochrome b5 + Phosphatidylcholine(18:0/20:4(8Z,11Z,14Z,17Z)) -> 2 H2O + 2 Nicotinamide adenine dinucleotide + 2 Ferrocytochrome b5 + Phosphatidylcholine(18:0/20:5(5Z,8Z,11Z,14Z,17Z)) | cytosol | - | PTD5b | -
2-lysophosphatidylcholine O-acyl transferase (18:1(9Z)/20:4(8Z,11Z,14Z,17Z)) | 1-18:1(9Z)-2-lysophosphatidylcholine + (8Z,11Z,14Z,17Z)-eicosatetraenoyl-CoA -> Coenzyme A + Phosphatidylcholine(18:1(9Z)/20:4(8Z,11Z,14Z,17Z)) | cytosol | - | PHATRDRAFT_20460 | -
Delta 5 desaturase (18:1(9Z)/20:5(5z,8Z,11Z,14Z,17Z))(PC sn-2) | O2 + 2 Nicotinamide adenine dinucleotide - reduced + 2 Ferricytochrome b5 + Phosphatidylcholine(18:1(9Z)/20:4(8Z,11Z,14Z,17Z)) -> 2 H2O + 2 Nicotinamide adenine dinucleotide + 2 Ferrocytochrome b5 + Phosphatidylcholine(18:1(9Z)/20:5(5Z,8Z,11Z,14Z,17Z)) | cytosol | - | PTD5b | -
Omega-6 desaturase (18:2(9Z,12Z)/20:5(5Z,8Z,11Z,14Z,17Z)) (PC sn-1) | O2 + 2 Nicotinamide adenine dinucleotide - reduced + 2 Ferricytochrome b5 + Phosphatidylcholine(18:1(9Z)/20:5(5Z,8Z,11Z,14Z,17Z)) -> 2 H2O + 2 Nicotinamide adenine dinucleotide + 2 Ferrocytochrome b5 + Phosphatidylcholine(18:2(9Z,12Z)/20:5(5Z,8Z,11Z,14Z,17Z)) | cytosol | - | PHATRDRAFT_25769 | -
2-lysophosphatidylcholine O-acyl transferase (20:5(5Z,8Z,11Z,14Z,17Z)/20:4(8Z,11Z,14Z,17Z)) | 1-20:5(5Z,8Z,11Z,14Z,17Z)-2-lysophosphatidylcholine + (8Z,11Z,14Z,17Z)-eicosatetraenoyl-CoA -> Coenzyme A + Phosphatidylcholine(20:5(5Z,8Z,11Z,14Z,17Z)/20:4(8Z,11Z,14Z,17Z)) | cytosol | - | PHATRDRAFT_20460 | -
Delta 5 desaturase (20:5(5Z,8Z,11Z,14Z,17Z)/20:5(5z,8Z,11Z,14Z,17Z))(PC sn-2) | O2 + 2 Nicotinamide adenine dinucleotide - reduced + 2 Ferricytochrome b5 + Phosphatidylcholine(20:5(5Z,8Z,11Z,14Z,17Z)/20:4(8Z,11Z,14Z,17Z)) -> 2 H2O + 2 Nicotinamide adenine dinucleotide + 2 Ferrocytochrome b5 + Phosphatidylcholine(20:5(5Z,8Z,11Z,14Z,17Z)/20:5(5Z,8Z,11Z,14Z,17Z)) | cytosol | - | PTD5b | -
2-lysophosphatidylcholine O-acyl transferase (22:6(4Z,7Z,10Z,13Z,16Z,19Z)/20:4(8Z,11Z,14Z,17Z)) | 1-22:6(4Z,7Z,10Z,13Z,16Z,19Z)-2-lysophosphatidylcholine + (8Z,11Z,14Z,17Z)-eicosatetraenoyl-CoA -> Coenzyme A + Phosphatidylcholine(22:6(4Z,7Z,10Z,13Z,16Z,19Z)/20:4(8Z,11Z,14Z,17Z)) | cytosol | - | PHATRDRAFT_20460 | -
Delta 5 desaturase (22:6(4Z,7Z,10Z,13Z,16Z,19Z)/20:5(5z,8Z,11Z,14Z,17Z))(PC sn-2) | O2 + 2 Nicotinamide adenine dinucleotide - reduced + 2 Ferricytochrome b5 + Phosphatidylcholine(22:6(4Z,7Z,10Z,13Z,16Z,19Z)/20:4(8Z,11Z,14Z,17Z)) -> 2 H2O + 2 Nicotinamide adenine dinucleotide + 2 Ferrocytochrome b5 + Phosphatidylcholine(22:6(4Z,7Z,10Z,13Z,16Z,19Z)/20:5(5Z,8Z,11Z,14Z,17Z)) | cytosol | - | PTD5b | -
Phospholipase A2 (18:2(9Z,12Z)/18:3(6Z,9Z,12Z)) (phosphatidylcholine) | H2O + Phosphatidylcholine(18:2(9Z,12Z)/18:3(6Z,9Z,12Z)) -> H+ + Gamma-linolenic acid + 1-18:2(9Z,12Z)-2-lysophosphatidylcholine | cytosol | - | PHATRDRAFT_45518 or PHATRDRAFT_46570 or PHATRDRAFT_49142 | -
Omega-3 desaturase (18:2(9Z,12Z)/18:3(9Z,12Z,15Z))(PC sn-2) | O2 + 2 Nicotinamide adenine dinucleotide - reduced + 2 Ferricytochrome b5 + Phosphatidylcholine(18:2(9Z,12Z)/18:2(9Z,12Z)) -> 2 H2O + 2 Nicotinamide adenine dinucleotide + 2 Ferrocytochrome b5 + Phosphatidylcholine(18:2(9Z,12Z)/18:3(9Z,12Z,15Z)) | cytosol | - | PTD15 | -
Delta-6 desaturase (18:2(9Z,12Z)/18:4(6Z,9Z,12Z,15Z))(PC sn-2) | O2 + 2 Nicotinamide adenine dinucleotide - reduced + 2 Ferricytochrome b5 + Phosphatidylcholine(18:2(9Z,12Z)/18:3(9Z,12Z,15Z)) -> 2 H2O + 2 Nicotinamide adenine dinucleotide + 2 Ferrocytochrome b5 + Phosphatidylcholine(18:2(9Z,12Z)/18:4(6Z,9Z,12Z,15Z)) | cytosol | - | PTD6 | -
Omega-6 desaturase (18:1(9Z)/18:2(9Z,12Z)) (PC sn-2) | O2 + 2 Nicotinamide adenine dinucleotide - reduced + 2 Ferricytochrome b5 + Phosphatidylcholine(18:1(9Z)/18:1(9Z)) -> 2 H2O + 2 Nicotinamide adenine dinucleotide + 2 Ferrocytochrome b5 + Phosphatidylcholine(18:1(9Z)/18:2(9Z,12Z)) | cytosol | - | PHATRDRAFT_25769 | -
Omega-6 desaturase (18:2(9Z,12Z)/18:2(9Z,12Z)) (PC sn-1) | O2 + 2 Nicotinamide adenine dinucleotide - reduced + 2 Ferricytochrome b5 + Phosphatidylcholine(18:1(9Z)/18:2(9Z,12Z)) -> 2 H2O + 2 Nicotinamide adenine dinucleotide + 2 Ferrocytochrome b5 + Phosphatidylcholine(18:2(9Z,12Z)/18:2(9Z,12Z)) | cytosol | - | PHATRDRAFT_25769 | -
Delta-6 desaturase (18:1(9Z)/18:3(6Z,9Z,12Z))(PC sn-2) | O2 + 2 Nicotinamide adenine dinucleotide - reduced + 2 Ferricytochrome b5 + Phosphatidylcholine(18:1(9Z)/18:2(9Z,12Z)) -> 2 H2O + 2 Nicotinamide adenine dinucleotide + 2 Ferrocytochrome b5 + Phosphatidylcholine(18:1(9Z)/18:3(6Z,9Z,12Z)) | cytosol | - | PTD6 | -
Omega-3 desaturase (18:1(9Z)/18:4(6Z,9Z,12Z,15Z))(PC sn-2) | O2 + 2 Nicotinamide adenine dinucleotide - reduced + 2 Ferricytochrome b5 + Phosphatidylcholine(18:1(9Z)/18:3(6Z,9Z,12Z)) -> 2 H2O + 2 Nicotinamide adenine dinucleotide + 2 Ferrocytochrome b5 + Phosphatidylcholine(18:1(9Z)/18:4(6Z,9Z,12Z,15Z)) | cytosol | - | PTD15 | -
Phospholipase A2 (18:1(9Z)/18:4(6Z,9Z,12Z,15Z)) (phosphatidylcholine) | H2O + Phosphatidylcholine(18:1(9Z)/18:4(6Z,9Z,12Z,15Z)) -> H+ + Stearidonic acid C18:4, n-3 + 1-18:1(9Z)-2-lysophosphatidylcholine | cytosol | - | PHATRDRAFT_45518 or PHATRDRAFT_46570 or PHATRDRAFT_49142 or PHATRDRAFT_54974 | -
2-lysophosphatidylcholine O-acyl transferase (18:1(9Z)/20:3(8Z,11Z,14Z)) | 1-18:1(9Z)-2-lysophosphatidylcholine + Dihomo-gamma-linolenyl coenzyme A -> Coenzyme A + Phosphatidylcholine(18:1(9Z)/20:3(8Z,11Z,14Z)) | cytosol | - | PHATRDRAFT_20460 | -
Omega-3 desaturase (18:1(9Z)/20:4(8Z,11Z,14Z,17Z))(PC sn-2) | O2 + 2 Nicotinamide adenine dinucleotide - reduced + 2 Ferricytochrome b5 + Phosphatidylcholine(18:1(9Z)/20:3(8Z,11Z,14Z)) -> 2 H2O + 2 Nicotinamide adenine dinucleotide + 2 Ferrocytochrome b5 + Phosphatidylcholine(18:1(9Z)/20:4(8Z,11Z,14Z,17Z)) | cytosol | - | PTD15 | -
2-lysophosphatidylcholine O-acyl transferase (18:1(9Z)/22:5(7Z,10Z,13Z,16Z,19Z)) | 1-18:1(9Z)-2-lysophosphatidylcholine + (7Z,10Z,13Z,16Z,19Z)-docosapentaenoyl-CoA -> Coenzyme A + Phosphatidylcholine(18:1(9Z)/22:5(7Z,10Z,13Z,16Z,19Z)) | cytosol | - | PHATRDRAFT_20460 | -
Delta 4 desaturase (18:1(9Z)/22:6(4Z,7Z,10Z,13Z,16Z,19Z))(PC sn-2) | O2 + 2 Nicotinamide adenine dinucleotide - reduced + 2 Ferricytochrome b5 + Phosphatidylcholine(18:1(9Z)/22:5(7Z,10Z,13Z,16Z,19Z)) -> 2 H2O + 2 Nicotinamide adenine dinucleotide + 2 Ferrocytochrome b5 + Phosphatidylcholine(18:1(9Z)/22:6(4Z,7Z,10Z,13Z,16Z,19Z)) | cytosol | - | PHATRDRAFT_22510 | -
Omega-6 desaturase (18:2(9Z,12Z)/22:6(4Z,7Z,10Z,13Z,16Z,19Z)) (PC sn-1) | O2 + 2 Nicotinamide adenine dinucleotide - reduced + 2 Ferricytochrome b5 + Phosphatidylcholine(18:1(9Z)/22:6(4Z,7Z,10Z,13Z,16Z,19Z)) -> 2 H2O + 2 Nicotinamide adenine dinucleotide + 2 Ferrocytochrome b5 + Phosphatidylcholine(18:2(9Z,12Z)/22:6(4Z,7Z,10Z,13Z,16Z,19Z)) | cytosol | - | PHATRDRAFT_25769 | -
Phospholipase A2 (18:1(9Z)/18:3(6Z,9Z,12Z)) (phosphatidylcholine) | H2O + Phosphatidylcholine(18:1(9Z)/18:3(6Z,9Z,12Z)) -> H+ + Gamma-linolenic acid + 1-18:1(9Z)-2-lysophosphatidylcholine | cytosol | - | PHATRDRAFT_45518 or PHATRDRAFT_46570 or PHATRDRAFT_49142 | -
Omega-3 desaturase (18:1(9Z)/18:3(9Z,12Z,15Z))(PC sn-2) | O2 + 2 Nicotinamide adenine dinucleotide - reduced + 2 Ferricytochrome b5 + Phosphatidylcholine(18:1(9Z)/18:2(9Z,12Z)) -> 2 H2O + 2 Nicotinamide adenine dinucleotide + 2 Ferrocytochrome b5 + Phosphatidylcholine(18:1(9Z)/18:3(9Z,12Z,15Z)) | cytosol | - | PTD15 | -
Delta-6 desaturase (18:1(9Z)/18:4(6Z,9Z,12Z,15Z))(PC sn-2) | O2 + 2 Nicotinamide adenine dinucleotide - reduced + 2 Ferricytochrome b5 + Phosphatidylcholine(18:1(9Z)/18:3(9Z,12Z,15Z)) -> 2 H2O + 2 Nicotinamide adenine dinucleotide + 2 Ferrocytochrome b5 + Phosphatidylcholine(18:1(9Z)/18:4(6Z,9Z,12Z,15Z)) | cytosol | - | PTD6 | -
Omega-6 desaturase (20:5(5Z,8Z,11Z,14Z,17Z)/18:2(9Z,12Z)) (PC sn-2) | O2 + 2 Nicotinamide adenine dinucleotide - reduced + 2 Ferricytochrome b5 + Phosphatidylcholine(20:5(5Z,8Z,11Z,14Z,17Z)/18:1(9Z)) -> 2 H2O + 2 Nicotinamide adenine dinucleotide + 2 Ferrocytochrome b5 + Phosphatidylcholine(20:5(5Z,8Z,11Z,14Z,17Z)/18:2(9Z,12Z)) | cytosol | - | PHATRDRAFT_25769 | -
Delta-6 desaturase (20:5(5Z,8Z,11Z,14Z,17Z)/18:3(6Z,9Z,12Z))(PC sn-2) | O2 + 2 Nicotinamide adenine dinucleotide - reduced + 2 Ferricytochrome b5 + Phosphatidylcholine(20:5(5Z,8Z,11Z,14Z,17Z)/18:2(9Z,12Z)) -> 2 H2O + 2 Nicotinamide adenine dinucleotide + 2 Ferrocytochrome b5 + Phosphatidylcholine(20:5(5Z,8Z,11Z,14Z,17Z)/18:3(6Z,9Z,12Z)) | cytosol | - | PTD6 | -
Omega-3 desaturase (20:5(5Z,8Z,11Z,14Z,17Z)/18:4(6Z,9Z,12Z,15Z))(PC sn-2) | O2 + 2 Nicotinamide adenine dinucleotide - reduced + 2 Ferricytochrome b5 + Phosphatidylcholine(20:5(5Z,8Z,11Z,14Z,17Z)/18:3(6Z,9Z,12Z)) -> 2 H2O + 2 Nicotinamide adenine dinucleotide + 2 Ferrocytochrome b5 + Phosphatidylcholine(20:5(5Z,8Z,11Z,14Z,17Z)/18:4(6Z,9Z,12Z,15Z)) | cytosol | - | PTD15 | -
Phospholipase A2 (20:5(5Z,8Z,11Z,14Z,17Z)/18:4(6Z,9Z,12Z,15Z)) (phosphatidylcholine) | H2O + Phosphatidylcholine(20:5(5Z,8Z,11Z,14Z,17Z)/18:4(6Z,9Z,12Z,15Z)) -> H+ + Stearidonic acid C18:4, n-3 + 1-20:5(5Z,8Z,11Z,14Z,17Z)-2-lysophosphatidylcholine | cytosol | - | PHATRDRAFT_45518 or PHATRDRAFT_46570 or PHATRDRAFT_49142 or PHATRDRAFT_54974 | -
2-lysophosphatidylcholine O-acyl transferase (20:5(5Z,8Z,11Z,14Z,17Z)/20:3(8Z,11Z,14Z)) | 1-20:5(5Z,8Z,11Z,14Z,17Z)-2-lysophosphatidylcholine + Dihomo-gamma-linolenyl coenzyme A -> Coenzyme A + Phosphatidylcholine(20:5(5Z,8Z,11Z,14Z,17Z)/20:3(8Z,11Z,14Z)) | cytosol | - | PHATRDRAFT_20460 | -